De Novo Triacylglycerol Biosynthesis TG(14:1(9Z)/18:3(6Z,9Z,12Z)/14:1(9Z)) (SMP0020959, PW021834)

Organism: Homo sapiens
Category: Metabolite Pathway / Metabolic

Reactions and transport
1. NADH + Dihydroxyacetone phosphate + Hydrogen Ion => NAD + Glycerol 3-phosphate; catalysed by Glycerol-3-phosphate dehydrogenase [NAD(+)], cytoplasmic (GPD1)
2. Myristoleoyl-CoA + Glycerol 3-phosphate => Coenzyme A + LPA(14:1(9Z)/0:0); catalysed by Glycerol-3-phosphate acyltransferase 1, mitochondrial (GPAM)
3. gamma-Linolenoyl-CoA + LPA(14:1(9Z)/0:0) => Coenzyme A + PA(14:1(9Z)/18:3(6Z,9Z,12Z)); catalysed by 1-acyl-sn-glycerol-3-phosphate acyltransferase alpha (AGPAT1)
4. Water + PA(14:1(9Z)/18:3(6Z,9Z,12Z)) => DG(14:1(9Z)/18:3(6Z,9Z,12Z)/0:0) + Phosphate; catalysed by Phosphatidate phosphatase LPIN1 (LPIN1)
5. DG(14:1(9Z)/18:3(6Z,9Z,12Z)/0:0) + Myristoleoyl-CoA => Coenzyme A + TG(14:1(9Z)/18:3(6Z,9Z,12Z)/14:1(9Z)); catalysed by Diacylglycerol O-acyltransferase 1 (DGAT1)

Linked pathways
Glycolysis via Dihydroxyacetone phosphate

Proteins
Glycerol-3-phosphate acyltransferase 1, mitochondrial (GPAM, Q9HCL2); Glycerol-3-phosphate dehydrogenase [NAD(+)], cytoplasmic (GPD1, P21695); 1-acyl-sn-glycerol-3-phosphate acyltransferase alpha (AGPAT1, Q99943); Diacylglycerol O-acyltransferase 1 (DGAT1, O75907); Phosphatidate phosphatase LPIN1 (LPIN1, Q14693)

Metabolites
Coenzyme A; DG(14:1(9Z)/18:3(6Z,9Z,12Z)/0:0); Dihydroxyacetone phosphate; Glycerol 3-phosphate; Hydrogen Ion; LPA(14:1(9Z)/0:0); Myristoleoyl-CoA; NAD; NADH; PA(14:1(9Z)/18:3(6Z,9Z,12Z)); Phosphate; TG(14:1(9Z)/18:3(6Z,9Z,12Z)/14:1(9Z)); Water; gamma-Linolenoyl-CoA

Description
A triglyceride (TG, triacylglycerol, TAG, or triacylglyceride) is an ester derived from glycerol and three fatty acids. Triglycerides are the main constituents of body fat in humans and other animals, as well as vegetable fat. They are also present in the blood to enable the bidirectional transference of adipose fat and blood glucose from the liver, and are a major component of human skin oils. (Wikipedia) De novo biosynthesis of triglycerides is also known as the phosphatidic acid pathway, and it is mainly associated with the liver and adipose tissue. All membrane-localized enzymes are coloured dark green in the image. First, dihydroxyacetone phosphate (or glycerone phosphate) from glycolysis is used by the cytosolic enzyme glycerol-3-phosphate dehydrogenase [NAD(+)] to synthesize sn-glycerol 3-phosphate. Second, the mitochondrial outer membrane enzyme glycerol-3-phosphate acyltransferase esterifies an acyl-group to the sn-1 position of sn-glycerol 3-phosphate to form 1-acyl-sn-glycerol 3-phosphate (lysophosphatidic acid or LPA). The next three steps are localized to the endoplasmic reticulum membrane. The enzyme 1-acyl-sn-glycerol-3-phosphate acyltransferase converts LPA into phosphatidic acid (1,2-diacyl-sn-glycerol 3-phosphate) by esterifying an acyl-group to the sn-2 position of the glycerol backbone. Next, magnesium-dependent phosphatidate phosphatase catalyzes the conversion of phosphatidic acid into diacylglycerol. Last, the enzyme diacylglycerol O-acyltransferase synthesizes triacylglycerol from diacylglycerol and a fatty acyl-CoA.

References
PMID 18238778, PMID 21873652, PMID 16214399, PMID 8944226, PMID 24549054, PMID 7772607, PMID 14702039, PMID 17974005